Pyrimidine Metabolism in an organism or community that the file does not name
Subsystem of MD3 (SystemsBioinformatics/pub-data), a genome-scale metabolic model of an organism or community that the file does not name. It holds 3 reactions and 2 genes.

1. DCTP deaminase, EC 3.5.4.13
   DCTP C9H12N3O13P3 + H2O + H+ → DUTP C9H11N2O14P3 + Ammonium  (cytosol)
   Genes: BP0185
   KEGG R02325; MetaNetX MNXR97201

2. DCTP deaminase, EC 3.5.4.13
   CTP C9H12N3O14P3 + H2O + H+ → Ammonium + UTP  (cytosol)
   Genes: BP0185
   KEGG R00568; MetaNetX MNXR97202

3. Dihydoorotic acid dehydrogenase  irreversible, EC 1.3.99.11
   (S)-Dihydroorotate + O2 ⇌ Hydrogen peroxide + Orotate  (cytosol)
   Genes: BP3442
   MetaNetX MNXR97426